Vitamin B6 metabolism in Filifactor alocis ATCC 35896
Subsystem of AGORA 1.03 Filifactor alocis ATCC 35896, a genome-scale metabolic model of Filifactor alocis ATCC 35896. It holds 7 reactions and 9 genes.

1. 4-Hydroxy-L-threonine synthase (4HTHRS), EC 4.2.3, 4.2.3.1
   H2O + O-Phospho-4-hydroxy-L-threonine -> 4-Hydroxy-L-threonine + phosphate  (cytosol)
   Genes: g.26890.CDS.950

2. Erythrose 4-phosphate dehydrogenase (E4PD), EC 1.2.1.72
   D-Erythrose 4-phosphate + H2O + NAD+ <-> 4-Phospho-D-erythronate + 2 H+ + NADH  (cytosol)
   Genes: 546269.3.peg.140

3. Erythronate 4-phosphate (4per) dehydrogenase (PERD), EC 1.1.1.290
   4-Phospho-D-erythronate + NAD+ <-> H+ + NADH + 2-Oxo-3-hydroxy-4-phosphobutanoate  (cytosol)
   Genes: 546269.3.peg.1275 or 546269.3.peg.266 or 546269.3.peg.624

4. Pyridoxine biosynthesis glutamine amidotransferase (PLPS)
   Glyceraldehyde 3-phosphate + L-glutamine + D-ribulose 5-phosphate(2-) -> L-glutamate(1-) + 3 H2O + H+ + phosphate + Pyridoxal 5-phosphate  (cytosol)
   Genes: g.26890.CDS.1606

5. Pyridoxamine Kinase (PYDAMK), EC 2.7.1.35
   ATP + Pyridoxamine -> ADP + H+ + Pyridoxamine 5-phosphate  (cytosol)
   Genes: g.26890.CDS.394 or g.26890.CDS.1546

6. Pyridoxal Kinase (PYDXK), EC 2.7.1.35
   ATP + Pyridoxal -> ADP + H+ + Pyridoxal 5-phosphate  (cytosol)
   Genes: 546269.3.peg.1177

7. Pyridoxine Kinase (PYDXNK), EC 2.7.1.35
   ATP + Pyridoxine -> ADP + H+ + Pyridoxine 5-phosphate  (cytosol)
   Genes: g.26890.CDS.394 or g.26890.CDS.1546